# De Novo Triacylglycerol Biosynthesis TG(18:1(11Z)/15:0/20:3(5Z,8Z,11Z)) (SMP0021683, PW022558)

Organism: Homo sapiens
Category: Metabolite Pathway / Metabolic

## Summary
A triglyceride (TG, triacylglycerol, TAG, or triacylglyceride) is an ester derived from glycerol and three fatty acids. Triglycerides are the main constituents of body fat in humans and other animals, as well as vegetable fat. They are also present in the blood to enable the bidirectional transference of adipose fat and blood glucose from the liver, and are a major component of human skin oils. (Wikipedia) De novo biosynthesis of triglycerides is also known as the phosphatidic acid pathway, and it is mainly associated with the liver and adipose tissue. All membrane-localized enzymes are coloured dark green in the image. First, dihydroxyacetone phosphate (or glycerone phosphate) from glycolysis is used by the cytosolic enzyme glycerol-3-phosphate dehydrogenase [NAD(+)] to synthesize sn-glycerol 3-phosphate. Second, the mitochondrial outer membrane enzyme glycerol-3-phosphate acyltransferase esterifies an acyl-group to the sn-1 position of sn-glycerol 3-phosphate to form 1-acyl-sn-glycerol 3-phosphate (lysophosphatidic acid or LPA). The next three steps are localized to the endoplasmic reticulum membrane. The enzyme 1-acyl-sn-glycerol-3-phosphate acyltransferase converts LPA into phosphatidic acid (1,2-diacyl-sn-glycerol 3-phosphate) by esterifying an acyl-group to the sn-2 position of the glycerol backbone. Next, magnesium-dependent phosphatidate phosphatase catalyzes the conversion of phosphatidic acid into diacylglycerol. Last, the enzyme diacylglycerol O-acyltransferase synthesizes triacylglycerol from diacylglycerol and a fatty acyl-CoA.

## Proteins
Glycerol-3-phosphate acyltransferase 1, mitochondrial (GPAM, Q9HCL2); Glycerol-3-phosphate dehydrogenase [NAD(+)], cytoplasmic (GPD1, P21695); 1-acyl-sn-glycerol-3-phosphate acyltransferase alpha (AGPAT1, Q99943); Diacylglycerol O-acyltransferase 1 (DGAT1, O75907); Phosphatidate phosphatase LPIN1 (LPIN1, Q14693)

## Metabolites
Coenzyme A; DG(18:1(11Z)/15:0/0:0); Dihydroxyacetone phosphate; Glycerol 3-phosphate; Hydrogen Ion; LPA(18:1(11Z)/0:0); Meadoyl-CoA; NAD; NADH; PA(18:1(11Z)/15:0); Pentadecanoyl-CoA; Phosphate; TG(18:1(11Z)/15:0/20:3(5Z,8Z,11Z)); Water; cis-Vaccenoyl-CoA

## Steps
1. NADH + Dihydroxyacetone phosphate + Hydrogen Ion => NAD + Glycerol 3-phosphate; catalyst: Glycerol-3-phosphate dehydrogenase [NAD(+)], cytoplasmic (GPD1)
2. Glycerol 3-phosphate + cis-Vaccenoyl-CoA => Coenzyme A + LPA(18:1(11Z)/0:0); catalyst: Glycerol-3-phosphate acyltransferase 1, mitochondrial (GPAM)
3. Pentadecanoyl-CoA + LPA(18:1(11Z)/0:0) => Coenzyme A + PA(18:1(11Z)/15:0); catalyst: 1-acyl-sn-glycerol-3-phosphate acyltransferase alpha (AGPAT1)
4. Water + PA(18:1(11Z)/15:0) => DG(18:1(11Z)/15:0/0:0) + Phosphate; catalyst: Phosphatidate phosphatase LPIN1 (LPIN1)
5. DG(18:1(11Z)/15:0/0:0) + Meadoyl-CoA => Coenzyme A + TG(18:1(11Z)/15:0/20:3(5Z,8Z,11Z)); catalyst: Diacylglycerol O-acyltransferase 1 (DGAT1)

## Linked pathways
Glycolysis via Dihydroxyacetone phosphate

## References
PMID 18238778, PMID 21873652, PMID 16214399, PMID 8944226, PMID 24549054, PMID 7772607, PMID 14702039, PMID 17974005